EMBL GEMs Staphylococcus succinus 14BME20: Alanine and Aspartate Metabolism
Organism: Staphylococcus succinus 14BME20
6 reactions and 9 genes.
The model file names no subsystems; reactions are grouped by the subsystem or pathway that their identifiers have in BiGG, VMH, KEGG or MetaCyc, so a group may be only a fragment of its pathway.

1. Alanine racemase (ALAR), EC 5.1.1.1
   L-Alanine ⇌ D-Alanine  (cytosol)
   Genes: WP_073504049.1 or WP_073504476.1

2. L-alanine transaminase (ALATA_L), EC 2.6.1.2
   2-Oxoglutarate + L-Alanine ⇌ L-Glutamate + Pyruvate  (cytosol)
   Genes: WP_073504828.1 or WP_073504911.1

3. Aspartate transaminase (ASPTA), EC 2.6.1.1
   2-Oxoglutarate + L-Aspartate ⇌ L-Glutamate + Oxaloacetate  (cytosol)
   Genes: WP_073504078.1 or WP_073504828.1 or WP_073504911.1 or WP_073505420.1

4. L-asparaginase (ASNN), EC 3.5.1.38
   L-Asparagine + H2O → L-Aspartate + Ammonium  (cytosol)
   Genes: WP_073504428.1

5. Asparagine synthase (glutamine-hydrolysing) (ASNS1), EC 6.3.5.4
   L-Aspartate + ATP + L-Glutamine + H2O → AMP + L-Asparagine + L-Glutamate + H+ + Diphosphate  (cytosol)
   Genes: WP_073504715.1

6. L-aspartate oxidase (ASPO1), EC 1.4.3.2
   L-Aspartate + H2O + O2 → Hydrogen peroxide + Ammonium + Oxaloacetate  (cytosol)
   Genes: WP_073505321.1

Genes: WP_073504049.1, WP_073504476.1, WP_073504828.1, WP_073504911.1, WP_073504428.1, WP_073504715.1, WP_073505321.1, WP_073504078.1, WP_073505420.1